One subsystem of I46 (AGStecher/OMM12-Resource), a genome-scale metabolic model of [Clostridium] innocuum: 3 reactions and 3 genes.

1. ATP:L-aspartate 4-phosphotransferase, EC 2.7.2.4
   ATP + L-Aspartate <=> ADP + 4-Phospho-L-aspartate  (cytosol)
   Genes: QQR28003_1

2. L-Aspartate-4-semialdehyde:NADP+ oxidoreductase (phosphorylating), EC 1.2.1.11
   Phosphate + NADP + L-Aspartate4-semialdehyde <=> H+ + NADPH + 4-Phospho-L-aspartate  (cytosol)
   Genes: QQR25250_1

3. L-Aspartate-4-semialdehyde hydro-lyase (adding pyruvate and cyclizing), EC 4.3.3.7, 4.2.1.52
   Pyruvate + L-Aspartate4-semialdehyde => H2O + H+ + (2S,4S)-4-Hydroxy-2,3,4,5-tetrahydrodipicolinate  (cytosol)
   Genes: QQR28005_1

Subsystem: dipicolinate biosynthesis